One subsystem of v4.1.2 (JBiaggi/GECKO), a genome-scale metabolic model of Yarrowia lipolytica: 46 reactions and 26 genes.

1. galactokinase, EC 2.7.1.6
   0.311514 prot_Q6CC28 + ATP + D-galactose => ADP + alpha-D-galactose 1-phosphate + H+  (cytoplasm)
   Genes: YALI0C13090g
   Note: Reaction included due to orthology and bidirectional BLAST with S. cerevisiae gene, added by getModelFromHomology

2. galactose-1-phosphate uridylyltransferase, EC 2.7.7.12
   0.0115293 prot_Q6C0K3 + alpha-D-galactose 1-phosphate + H+ + UTP => diphosphate + UDP-D-galactose  (cytoplasm)
   Genes: YALI0F23947g
   Note: Reaction included due to orthology and bidirectional BLAST with S. cerevisiae gene, added by getModelFromHomology

3. UDPglucose 4-epimerase (reversible), EC 5.1.3.2, 5.1.3.3
   1.82136 prot_Q6C4H2 + UDP-D-galactose => UDP-D-glucose  (cytoplasm)
   Genes: YALI0E26829g
   Note: Reaction included due to orthology and bidirectional BLAST with S. cerevisiae gene, added by getModelFromHomology

4. UDPglucose 4-epimerase, EC 5.1.3.2, 5.1.3.3
   1.82136 prot_Q6C4H2 + UDP-D-glucose => UDP-D-galactose  (cytoplasm)
   Genes: YALI0E26829g
   Note: Reaction included due to orthology and bidirectional BLAST with S. cerevisiae gene, added by getModelFromHomology

5. UDPglucose--hexose-1-phosphate uridylyltransferase (reversible), EC 2.7.7.12
   0.327519 prot_Q6C0K3 + D-glucose 1-phosphate + UDP-D-galactose => alpha-D-galactose 1-phosphate + UDP-D-glucose  (cytoplasm)
   Genes: YALI0F23947g
   Note: Reaction included due to orthology and bidirectional BLAST with S. cerevisiae gene, added by getModelFromHomology

6. UDPglucose--hexose-1-phosphate uridylyltransferase, EC 2.7.7.12
   0.0115293 prot_Q6C0K3 + alpha-D-galactose 1-phosphate + UDP-D-glucose => D-glucose 1-phosphate + UDP-D-galactose  (cytoplasm)
   Genes: YALI0F23947g
   Note: Reaction included due to orthology and bidirectional BLAST with S. cerevisiae gene, added by getModelFromHomology

7. phosphoglucomutase (reversible), EC 5.4.2.2
   1.24272 prot_Q6C7B8 + D-glucose 1-phosphate => D-glucose 6-phosphate  (cytoplasm)
   Genes: YALI0E02090g
   Evidence: PMID 18042468, 8119301
   Note: Reaction included due to orthology and bidirectional BLAST with S. cerevisiae gene, added by getModelFromHomology

8. glucose-6-phosphate isomerase, EC 5.3.1.9
   0.00622293 prot_Q6C2I1 + D-glucose 6-phosphate => D-fructose 6-phosphate  (cytoplasm)
   Genes: YALI0F07711g
   Evidence: PMID 8435847
   Note: Reaction included due to orthology and bidirectional BLAST with S. cerevisiae gene, added by getModelFromHomology

9. glucose-6-phosphate isomerase (reversible), EC 5.3.1.9
   0.0264714 prot_Q6C2I1 + D-fructose 6-phosphate => D-glucose 6-phosphate  (cytoplasm)
   Genes: YALI0F07711g
   Evidence: PMID 8435847
   Note: Reaction included due to orthology and bidirectional BLAST with S. cerevisiae gene, added by getModelFromHomology

10. phosphoglucomutase, EC 5.4.2.2
   2.0542 prot_Q6C7B8 + D-glucose 6-phosphate => D-glucose 1-phosphate  (cytoplasm)
   Genes: YALI0E02090g
   Evidence: PMID 18042468, 8119301
   Note: Reaction included due to orthology and bidirectional BLAST with S. cerevisiae gene, added by getModelFromHomology

11. UTP-glucose-1-phosphate uridylyltransferase, EC 2.7.7.9
   0.165433 prot_Q6CI26 + D-glucose 1-phosphate + H+ + UTP => diphosphate + UDP-D-glucose  (cytoplasm)
   Genes: YALI0A02310g
   Evidence: PMID 7588797
   Note: Reaction included due to orthology and bidirectional BLAST with S. cerevisiae gene, added by getModelFromHomology

12. UTP-glucose-1-phosphate uridylyltransferase (reversible), EC 2.7.7.9
   2.43434 prot_Q6CI26 + diphosphate + UDP-D-glucose => D-glucose 1-phosphate + H+ + UTP  (cytoplasm)
   Genes: YALI0A02310g
   Evidence: PMID 7588797
   Note: Reaction included due to orthology and bidirectional BLAST with S. cerevisiae gene, added by getModelFromHomology

13. UDP-N-acetylglucosamine diphosphorylase, EC 2.7.7.23
   0.761001 prot_Q6C776 + H+ + N-acetyl-alpha-D-glucosamine 1-phosphate + UTP => diphosphate + UDP-N-acetyl-alpha-D-glucosamine  (cytoplasm)
   Genes: YALI0E03146g
   Evidence: PMID 16408321
   Note: Reaction included due to orthology and bidirectional BLAST with S. cerevisiae gene, added by getModelFromHomology

14. chitin synthase, EC 2.4.1.16
   5.20386 prot_Q6CEE3 + UDP-N-acetyl-alpha-D-glucosamine => chitin + H+ + UDP  (cytoplasm)
   Genes: YALI0B16324g
   Evidence: PMID 16408321

15. chitin deacetylase, EC 3.5.1.41
   0.0918731 prot_Q6BZU4 [cytoplasm] + chitin [cytoplasm] + H2O [cytoplasm] => acetate [cytoplasm] + chitosan [cell envelope] + H+ [cytoplasm]
   Genes: YALI0F30833g
   Note: Reaction included due to orthology and bidirectional BLAST with S. cerevisiae gene, added by getModelFromHomology

16. chitin synthase, EC 2.4.1.16
   1.52449 prot_Q6CAU0 + UDP-N-acetyl-alpha-D-glucosamine => chitin + H+ + UDP  (cytoplasm)
   Genes: YALI0C24354g
   Evidence: PMID 16408321

17. chitin synthase, EC 2.4.1.16
   1.48777 prot_Q6CAF6 + UDP-N-acetyl-alpha-D-glucosamine => chitin + H+ + UDP  (cytoplasm)
   Genes: YALI0D03179g
   Evidence: PMID 16408321

18. chitin synthase, EC 2.4.1.16
   13.8319 prot_Q6C7R6 + UDP-N-acetyl-alpha-D-glucosamine => chitin + H+ + UDP  (cytoplasm)
   Genes: YALI0D25938g
   Evidence: PMID 16408321

19. chitin synthase, EC 2.4.1.16
   36.3523 prot_Q6C6D3 + UDP-N-acetyl-alpha-D-glucosamine => chitin + H+ + UDP  (cytoplasm)
   Genes: YALI0E10417g
   Evidence: PMID 16408321

20. chitin synthase, EC 2.4.1.16
   25.9631 prot_Q6C504 + UDP-N-acetyl-alpha-D-glucosamine => chitin + H+ + UDP  (cytoplasm)
   Genes: YALI0E22198g
   Evidence: PMID 16408321

21. chitin synthase, EC 2.4.1.16
   18.792 prot_Q6C012 + UDP-N-acetyl-alpha-D-glucosamine => chitin + H+ + UDP  (cytoplasm)
   Genes: YALI0F28655g
   Evidence: PMID 16408321

22. UDP-N-acetylglucosamine diphosphorylase (reversible), EC 2.7.7.23
   0.955868 prot_Q6C776 + diphosphate + UDP-N-acetyl-alpha-D-glucosamine => H+ + N-acetyl-alpha-D-glucosamine 1-phosphate + UTP  (cytoplasm)
   Genes: YALI0E03146g
   Evidence: PMID 16408321
   Note: Reaction included due to orthology and bidirectional BLAST with S. cerevisiae gene, added by getModelFromHomology

23. phosphoacetylglucosamine mutase (reversible), EC 5.4.2.3
   4.00237 prot_Q6C454 + N-acetyl-alpha-D-glucosamine 1-phosphate => N-acetyl-D-glucosamine 6-phosphate  (cytoplasm)
   Genes: YALI0E29579g
   Evidence: PMID 8174553
   Note: Reaction included due to orthology and bidirectional BLAST with S. cerevisiae gene, added by getModelFromHomology

24. N-acetylglucosamine-6-phosphate synthase (reversible), EC 2.3.1.4
   14.1654 prot_Q6C8F2 + CoA + H+ + N-acetyl-D-glucosamine 6-phosphate => acetyl-CoA + alpha-D-glucosamine 6-phosphate  (cytoplasm)
   Genes: YALI0D20152g
   Evidence: PMID 9867860
   Note: Identified by MENECO to produce biomass components

25. N-acetylglucosamine-6-phosphate synthase, EC 2.3.1.4
   7.93543 prot_Q6C8F2 + acetyl-CoA + alpha-D-glucosamine 6-phosphate => CoA + H+ + N-acetyl-D-glucosamine 6-phosphate  (cytoplasm)
   Genes: YALI0D20152g
   Evidence: PMID 9867860
   Note: Identified by MENECO to produce biomass components

26. phosphoacetylglucosamine mutase, EC 5.4.2.3
   3.92777 prot_Q6C454 + N-acetyl-D-glucosamine 6-phosphate => N-acetyl-alpha-D-glucosamine 1-phosphate  (cytoplasm)
   Genes: YALI0E29579g
   Evidence: PMID 8174553
   Note: Reaction included due to orthology and bidirectional BLAST with S. cerevisiae gene, added by getModelFromHomology

27. N-Acetyl-D-glucosamine-6-phosphate amidohydrolase, EC 3.5.1.25
   0.0698023 prot_Q6C586 + H2O + N-acetyl-D-glucosamine 6-phosphate => acetate + alpha-D-glucosamine 6-phosphate  (cytoplasm)
   Genes: YALI0E20163g
   Note: Reaction included from KEGG

28. phosphoglucosamine mutase (reversible), EC 5.4.2.3
   3.53421 prot_Q6C454 + alpha-D-glucosamine 6-phosphate => alpha-D-glucosamine 1-phosphate  (cytoplasm)
   Genes: YALI0E29579g
   Evidence: PMID 8174553
   Note: Reaction included due to orthology and bidirectional BLAST with S. cerevisiae gene, added by getModelFromHomology

29. phosphoglucosamine mutase, EC 5.4.2.3
   3.67551 prot_Q6C454 + alpha-D-glucosamine 1-phosphate => alpha-D-glucosamine 6-phosphate  (cytoplasm)
   Genes: YALI0E29579g
   Evidence: PMID 8174553
   Note: Reaction included due to orthology and bidirectional BLAST with S. cerevisiae gene, added by getModelFromHomology

30. glutamine-fructose-6-phosphate transaminase, EC 2.6.1.16
   0.60144 prot_Q6CDT1 + D-fructose 6-phosphate + L-glutamine => alpha-D-glucosamine 6-phosphate + L-glutamate  (cytoplasm)
   Genes: YALI0B21428g
   Evidence: PMID 2656689
   Note: Reaction included due to orthology and bidirectional BLAST with S. cerevisiae gene, added by getModelFromHomology

31. mannose-6-phosphate isomerase (reversible), EC 5.3.1.8
   0.0898306 prot_Q6CE59 + D-fructose 6-phosphate => D-mannose 6-phosphate  (cytoplasm)
   Genes: YALI0B18348g
   Note: Reaction included due to orthology and bidirectional BLAST with S. cerevisiae gene, added by getModelFromHomology

32. mannose-6-phosphate isomerase, EC 5.3.1.8
   0.566678 prot_Q6CE59 + D-mannose 6-phosphate => D-fructose 6-phosphate  (cytoplasm)
   Genes: YALI0B18348g
   Note: Reaction included due to orthology and bidirectional BLAST with S. cerevisiae gene, added by getModelFromHomology

33. phosphomannomutase (reversible), EC 5.4.2.8
   0.100128 prot_Q6C985 + D-mannose 6-phosphate => D-mannose 1-phosphate  (cytoplasm)
   Genes: YALI0D13112g
   Note: Reaction included due to bidirectional BLAST with S. cerevisiae gene, added by getModelFromHomology

34. mannose-1-phosphate guanylyltransferase, EC 2.7.7.13
   0.760472 prot_Q6CCU3 + D-mannose 1-phosphate + GTP + H+ => diphosphate + GDP-alpha-D-mannose  (cytoplasm)
   Genes: YALI0C06490g
   Note: Reaction included due to orthology and bidirectional BLAST with S. cerevisiae gene, added by getModelFromHomology

35. phosphomannomutase, EC 5.4.2.8
   0.092998 prot_Q6C985 + D-mannose 1-phosphate => D-mannose 6-phosphate  (cytoplasm)
   Genes: YALI0D13112g
   Note: Reaction included due to bidirectional BLAST with S. cerevisiae gene, added by getModelFromHomology

36. hexokinase (D-fructose:ATP), EC 2.7.1.1
   0.26384 prot_F2Z672 + ATP + D-fructose => ADP + D-fructose 6-phosphate + H+  (cytoplasm)
   Genes: YALI0B22308g
   Note: Reaction included due to bidirectional BLAST with S. cerevisiae gene, added by getModelFromHomology

37. hexokinase (D-glucose:ATP), EC 2.7.1.1, 2.7.1.2
   9.84265 prot_F2Z672 + ATP + D-glucose => ADP + D-glucose 6-phosphate + H+  (cytoplasm)
   Genes: YALI0B22308g
   Evidence: PMID 6394965
   Note: Reaction included due to bidirectional BLAST with S. cerevisiae gene, added by getModelFromHomology

38. hexokinase (D-glucose:ATP), EC 2.7.1.1, 2.7.1.2
   8.06771 prot_Q6C5S9 + ATP + D-glucose => ADP + D-glucose 6-phosphate + H+  (cytoplasm)
   Genes: YALI0E15488g
   Evidence: PMID 6394965
   Note: Reaction included due to bidirectional BLAST with S. cerevisiae gene, added by getModelFromHomology

39. hexokinase (D-mannose:ATP), EC 2.7.1.1
   0.26384 prot_F2Z672 + ATP + D-mannose => ADP + D-mannose 6-phosphate + H+  (cytoplasm)
   Genes: YALI0B22308g
   Note: Reaction included due to bidirectional BLAST with S. cerevisiae gene, added by getModelFromHomology

40. ATP:D-glucosamine 6-phosphotransferase, EC 2.7.1.1
   D-glucosamine + 0.26384 prot_F2Z672 + ATP => ADP + alpha-D-glucosamine 6-phosphate + H+  (cytoplasm)
   Genes: YALI0B22308g
   Note: Reaction included from KEGG

41. ATP:D-glucosamine 6-phosphotransferase, EC 2.7.1.1
   D-glucosamine + 0.234016 prot_Q6C5S9 + ATP => ADP + alpha-D-glucosamine 6-phosphate + H+  (cytoplasm)
   Genes: YALI0E15488g
   Note: Reaction included from KEGG

42. ATP:D-glucosamine 6-phosphotransferase, EC 2.7.1.1
   D-glucosamine + 0.226244 prot_Q6C584 + ATP => ADP + alpha-D-glucosamine 6-phosphate + H+  (cytoplasm)
   Genes: YALI0E20207g
   Note: Reaction included from KEGG

43. phosphopentomutase, EC 5.4.2.2, 5.4.2.7
   1.01158 prot_Q6C7B8 + alpha-D-ribose 1-phosphate => ribose-5-phosphate  (cytoplasm)
   Genes: YALI0E02090g
   Note: Reaction included due to orthology and bidirectional BLAST with S. cerevisiae gene, added by getModelFromHomology

44. phosphopentomutase (reversible), EC 5.4.2.2, 5.4.2.7
   1.94843 prot_Q6C7B8 + ribose-5-phosphate => alpha-D-ribose 1-phosphate  (cytoplasm)
   Genes: YALI0E02090g
   Note: Reaction included due to orthology and bidirectional BLAST with S. cerevisiae gene, added by getModelFromHomology

45. phosphopentomutase, EC 5.4.2.2, 5.4.2.7
   7.97538 prot_Q6C7B1 + alpha-D-ribose 1-phosphate => ribose-5-phosphate  (cytoplasm)
   Genes: YALI0E02244g
   Note: Reaction included due to orthology and bidirectional BLAST with S. cerevisiae gene, added by getModelFromHomology

46. phosphopentomutase (reversible), EC 5.4.2.2, 5.4.2.7
   6.40633 prot_Q6C7B1 + ribose-5-phosphate => alpha-D-ribose 1-phosphate  (cytoplasm)
   Genes: YALI0E02244g
   Note: Reaction included due to orthology and bidirectional BLAST with S. cerevisiae gene, added by getModelFromHomology

Subsystem: Amino sugar and nucleotide sugar metabolism